Organism: Bos taurus
Category: Metabolic

Summary:
A triglyceride (TG, triacylglycerol, TAG, or triacylglyceride) is an ester derived from glycerol and three fatty acids. Triglycerides are the main constituents of body fat in humans and other animals, as well as vegetable fat. They are also present in the blood to enable the bidirectional transference of adipose fat and blood glucose from the liver, and are a major component of human skin oils (Wikipedia). De novo biosynthesis of triglycerides is also known as the phosphatidic acid pathway, and it is mainly associated with the liver and adipose tissue. All membrane-localized enzymes are coloured dark green in the image. First, dihydroxyacetone phosphate (or glycerone phosphate) from glycolysis is used by the cytosolic enzyme glycerol-3-phosphate dehydrogenase [NAD(+)] to synthesize sn-glycerol 3-phosphate. Second, the mitochondrial outer membrane enzyme glycerol-3-phosphate acyltransferase esterifies an acyl-group to the sn-1 position of sn-glycerol 3-phosphate to form 1-acyl-sn-glycerol 3-phosphate (lysophosphatidic acid or LPA). The next three steps are localized to the endoplasmic reticulum membrane. The enzyme 1-acyl-sn-glycerol-3-phosphate acyltransferase converts LPA into phosphatidic acid (1,2-diacyl-sn-glycerol 3-phosphate) by esterifying an acyl-group to the sn-2 position of the glycerol backbone. Next, magnesium-dependent phosphatidate phosphatase catalyzes the conversion of phosphatidic acid into diacylglycerol. Last, the enzyme diacylglycerol O-acyltransferase synthesizes triacylglycerol from diacylglycerol and a fatty acyl-CoA.

Proteins:
Glycerol-3-phosphate dehydrogenase [NAD(+)], cytoplasmic (GPD1, Q5EA88); Dihydroxyacetone phosphate acyltransferase (GNPAT, A4IF87); Lipin 1 (LPIN1, E1BPE8); Diacylglycerol O-acyltransferase 1 (DGAT1, Q8MK44); 1-acyl-sn-glycerol-3-phosphate acyltransferase alpha (AGPAT1, Q95JH2)

Metabolites:
Coenzyme A; DG(18:2(9Z,12Z)/20:3(8Z,11Z,14Z)/0:0); Dihomo-gamma-Linolenoyl-CoA; Dihydroxyacetone phosphate; Docosanoyl-CoA; Glycerol 3-phosphate; Hydrogen Ion; LPA(18:2(9Z,12Z)/0:0); Linoleoyl-CoA; NAD; NADH; PA(18:2(9Z,12Z)/20:3(8Z,11Z,14Z)); Phosphate; TG(18:2(9Z,12Z)/20:3(8Z,11Z,14Z)/22:0); Water

Steps:
1. NADH + Dihydroxyacetone phosphate + Hydrogen Ion => NAD + Glycerol 3-phosphate; catalysed by Glycerol-3-phosphate dehydrogenase [NAD(+)], cytoplasmic (GPD1)
2. Linoleoyl-CoA + Glycerol 3-phosphate => Coenzyme A + LPA(18:2(9Z,12Z)/0:0); catalysed by Dihydroxyacetone phosphate acyltransferase (GNPAT)
3. Transport: LPA(18:2(9Z,12Z)/0:0) [Mitochondrial Outer Membrane] => LPA(18:2(9Z,12Z)/0:0) [Endoplasmic Reticulum Membrane]
4. LPA(18:2(9Z,12Z)/0:0) + Dihomo-gamma-Linolenoyl-CoA => Coenzyme A + PA(18:2(9Z,12Z)/20:3(8Z,11Z,14Z)); catalysed by 1-acyl-sn-glycerol-3-phosphate acyltransferase alpha (AGPAT1)
5. Water + PA(18:2(9Z,12Z)/20:3(8Z,11Z,14Z)) => DG(18:2(9Z,12Z)/20:3(8Z,11Z,14Z)/0:0) + Phosphate; catalysed by Lipin 1 (LPIN1)
6. DG(18:2(9Z,12Z)/20:3(8Z,11Z,14Z)/0:0) + Docosanoyl-CoA => Coenzyme A + TG(18:2(9Z,12Z)/20:3(8Z,11Z,14Z)/22:0); catalysed by Diacylglycerol O-acyltransferase 1 (DGAT1)

Linked pathways:
Glycolysis via Dihydroxyacetone phosphate

Pathway: De Novo Triacylglycerol Biosynthesis TG(18:2(9Z,12Z)/20:3(8Z,11Z,14Z)/22:0) (SMP0075524, PW076540)